One subsystem of Model Exported from COBRA Toolbox (ashi198/FBA_analysis), a genome-scale metabolic model of an organism or community that the file does not name: 14 reactions and 9 genes.

- D-Erythrose 4-phosphate + H2O + NAD+ <-> 4-Phospho-D-erythronate + 2 H+ + NADH in the cytoplasm. Erythrose 4-phosphate dehydrogenase (EC 1.2.1.72), encoded by 1A01.fsa_assembly.RAST.CDS.1242.
- 4-Phospho-D-erythronate + NAD+ <-> H+ + NADH + 2-Oxo-3-hydroxy-4-phosphobutanoate in the cytoplasm. Erythronate 4-phosphate (4per) dehydrogenase (EC 1.1.1.290), encoded by 1A01.fsa_assembly.RAST.CDS.1684.
- L-glutamate + 2-Oxo-3-hydroxy-4-phosphobutanoate <-> 2-Oxoglutarate + O-Phospho-4-hydroxy-L-threonine in the cytoplasm. O-Phospho-4-hydroxy-L-threonine:2-oxoglutarate aminotransferase (EC 2.6.1.52), encoded by 1A01.fsa_assembly.RAST.CDS.280.
- H2O + O-Phospho-4-hydroxy-L-threonine -> 4-Hydroxy-L-threonine + phosphate in the cytoplasm. 4-Hydroxy-L-threonine synthase (EC 4.2.3, 4.2.3.1), encoded by 1A01.fsa_assembly.RAST.CDS.4877.
- NAD+ + O-Phospho-4-hydroxy-L-threonine <-> 2-Amino-3-oxo-4-phosphonooxybutyrate + H+ + NADH in the cytoplasm. NAD-dependent threonine 4-phosphate dehydrogenase, encoded by 1A01.fsa_assembly.RAST.CDS.4988.
- NAD+ + O-Phospho-4-hydroxy-L-threonine <-> 3-Amino-2-oxopropyl phosphate + CO2 + NADH in the cytoplasm. 4-(phosphonooxy)threonine:NAD oxidoreductase, encoded by 1A01.fsa_assembly.RAST.CDS.4988.
- 3-Amino-2-oxopropyl phosphate + 1-deoxy-D-xylulose 5-phosphate -> 2 H2O + H+ + Pyridoxine 5-phosphate + phosphate in the cytoplasm. pyridoxine 5-phosphate synthase, encoded by 1A01.fsa_assembly.RAST.CDS.1271.
- O2 + Pyridoxine 5-phosphate -> Hydrogen peroxide + Pyridoxal 5-phosphate in the cytoplasm. Pyridoxine 5-Phosphate Oxidase, encoded by 1A01.fsa_assembly.RAST.CDS.3309.
- H2O + Pyridoxal 5-phosphate -> phosphate + Pyridoxal in the cytoplasm. Pyridoxal 5-Phosphate Phosphatase (EC 3.1.3.74), encoded by 1A01.fsa_assembly.RAST.CDS.4220.
- ATP + Pyridoxal -> ADP + H+ + Pyridoxal 5-phosphate in the cytoplasm. Pyridoxal Kinase (EC 2.7.1.35), encoded by 1A01.fsa_assembly.RAST.CDS.787.
- NAD+ + Pyridoxine 5-phosphate -> H+ + NADH + Pyridoxal 5-phosphate in the cytoplasm. pyridoxine 5-phosphate oxidase (anaerboic, no gene assigned.
- ATP + Pyridoxamine -> ADP + H+ + Pyridoxamine 5-phosphate in the cytoplasm. Pyridoxamine Kinase (EC 2.7.1.35), encoded by 1A01.fsa_assembly.RAST.CDS.787.
- H2O + O2 + Pyridoxamine 5-phosphate -> Hydrogen peroxide + Ammonium + Pyridoxal 5-phosphate in the cytoplasm. Pyridoxamine 5-Phosphate Oxidase, encoded by 1A01.fsa_assembly.RAST.CDS.3309.
- ATP + Pyridoxine -> ADP + H+ + Pyridoxine 5-phosphate in the cytoplasm. Pyridoxine Kinase (EC 2.7.1.35), encoded by 1A01.fsa_assembly.RAST.CDS.787.

Genes: 1A01.fsa_assembly.RAST.CDS.4877, 1A01.fsa_assembly.RAST.CDS.1242, 1A01.fsa_assembly.RAST.CDS.280, 1A01.fsa_assembly.RAST.CDS.3309, 1A01.fsa_assembly.RAST.CDS.1271, 1A01.fsa_assembly.RAST.CDS.1684, 1A01.fsa_assembly.RAST.CDS.4988, 1A01.fsa_assembly.RAST.CDS.787, 1A01.fsa_assembly.RAST.CDS.4220

Subsystem: Vitamin B6 metabolism